Cardiolipin Biosynthesis CL(i-13:0/i-17:0/i-24:0/i-12:0) (SMP0058825, PW059754)

Organism: Homo sapiens
Category: Disease

Summary:
Cardiolipin (CL) is an important component of the inner mitochondrial membrane where it constitutes about 20% of the total lipid composition. It is essential for the optimal function of numerous enzymes that are involved in mitochondrial energy metabolism. (Wikipedia) Cardiolipin biosynthesis occurs mainly in the mitochondria, but there also exists an alternative synthesis route for CDP-diacylglycerol that takes place in the endoplasmic reticulum. This second route may supplement this pathway. All membrane-localized enzymes are coloured dark green in the image. First, dihydroxyacetone phosphate (or glycerone phosphate) from glycolysis is used by the cytosolic enzyme glycerol-3-phosphate dehydrogenase [NAD(+)] to synthesize sn-glycerol 3-phosphate. Second, the mitochondrial outer membrane enzyme glycerol-3-phosphate acyltransferase esterifies an acyl-group to the sn-1 position of sn-glycerol 3-phosphate to form 1-acyl-sn-glycerol 3-phosphate (lysophosphatidic acid or LPA). Third, the enzyme 1-acyl-sn-glycerol-3-phosphate acyltransferase converts LPA into phosphatidic acid (PA or 1,2-diacyl-sn-glycerol 3-phosphate) by esterifying an acyl-group to the sn-2 position of the glycerol backbone. PA is then transferred to the inner mitochondrial membrane to continue cardiolipin synthesis. Fourth, magnesium-dependent phosphatidate cytidylyltransferase catalyzes the conversion of PA into CDP-diacylglycerol. Fifth, CDP-diacylglycerol--glycerol-3-phosphate 3-phosphatidyltransferase synthesizes phosphatidylglycerophosphate (PGP). Sixth, phosphatidylglycerophosphatase and protein-tyrosine phosphatase dephosphorylates PGP to form phosphatidylglycerol (PG). Last, cardiolipin synthase catalyzes the synthesis of cardiolipin by transferring a phosphatidyl group from a second CDP-diacylglycerol to PG. It requires a divalent metal cation cofactor. Newly synthesized cardiolipins undergo remodeling, a process carried out by the enzyme tafazzin. A mutated tafazzin gene disrupts this post-synthetic remodeling and causes Barth syndrome (BTHS), an X-linked human disease (PMID: 16973164). BTHS patients seem to lack acyl specificity and consequently, many potential cardiolipin species can exist (PMID: 16226238).

Reactions:
1. NADH + Dihydroxyacetone phosphate + Hydrogen Ion => NAD + Glycerol 3-phosphate; enzyme: Glycerol-3-phosphate dehydrogenase [NAD(+)], cytoplasmic (GPD1)
2. Isotridecanoyl-CoA + Glycerol 3-phosphate => Coenzyme A + LPA(i-13:0/0:0); enzyme: Glycerol-3-phosphate acyltransferase 1, mitochondrial (GPAM)
3. LPA(i-13:0/0:0) + Isoheptadecanoyl-CoA => Coenzyme A + PA(i-13:0/i-17:0); enzyme: 1-acyl-sn-glycerol-3-phosphate acyltransferase epsilon (AGPAT5)
4. Cytidine triphosphate + PA(i-13:0/i-17:0) => CDP-DG(i-13:0/i-17:0) + Pyrophosphate; enzyme: Phosphatidate cytidylyltransferase 2 (CDS2); EC 2.7.7.41
5. CDP-DG(i-13:0/i-17:0) + Glycerol 3-phosphate => Cytidine monophosphate + PGP(i-13:0/i-17:0); enzyme: CDP-diacylglycerol--glycerol-3-phosphate 3-phosphatidyltransferase, mitochondrial (PGS1); EC 2.7.8.5
6. Water + PGP(i-13:0/i-17:0) => PG(i-13:0/i-17:0) + Phosphate; enzyme: Phosphatidylglycerophosphatase and protein-tyrosine phosphatase 1 (PTPMT1)
7. PG(i-13:0/i-17:0) + CDP-DG(i-24:0/i-12:0) => Cytidine monophosphate + CL(i-13:0/i-17:0/i-24:0/i-12:0); enzyme: Cardiolipin synthase (CRLS1)

Linked pathways:
Glycolysis via Dihydroxyacetone phosphate

Proteins:
Phosphatidate cytidylyltransferase 2 (CDS2, O95674); Cardiolipin synthase (CRLS1, Q9UJA2); CDP-diacylglycerol--glycerol-3-phosphate 3-phosphatidyltransferase, mitochondrial (PGS1, Q32NB8); Glycerol-3-phosphate acyltransferase 1, mitochondrial (GPAM, Q9HCL2); Glycerol-3-phosphate dehydrogenase [NAD(+)], cytoplasmic (GPD1, P21695); Phosphatidylglycerophosphatase and protein-tyrosine phosphatase 1 (PTPMT1, Q8WUK0); 1-acyl-sn-glycerol-3-phosphate acyltransferase epsilon (AGPAT5, Q9NUQ2)

Metabolites:
CDP-DG(i-13:0/i-17:0); CDP-DG(i-24:0/i-12:0); CL(i-13:0/i-17:0/i-24:0/i-12:0); Coenzyme A; Cytidine monophosphate; Cytidine triphosphate; Dihydroxyacetone phosphate; Glycerol 3-phosphate; Hydrogen Ion; Isoheptadecanoyl-CoA; Isotridecanoyl-CoA; LPA(i-13:0/0:0); NAD; NADH; PA(i-13:0/i-17:0); PG(i-13:0/i-17:0); PGP(i-13:0/i-17:0); Phosphate; Pyrophosphate; Water

References:
PMID 16678169, PMID 21173190, PMID 22409430, PMID 18238778, PMID 16460752, PMID 24549054, PMID 7772607, PMID 14702039, PMID 17974005